A KEGG organism pathway
Organism: Polaromonas sp. SP1 (Prokaryotes > Bacteria > Betaproteobacteria > Polaromonas)
The steps and any description are KEGG's general ones. This genome's genes are matched to them by orthology.

## Reaction sequence 1
(1) L-Glutamate => L-Glutamyl 5-phosphate. ATP + L-Glutamate <=> ADP + L-Glutamyl 5-phosphate (R00239, EC 2.7.2.11). Catalysed by glutamate 5-kinase: DT070_10515.
(2) L-Glutamyl 5-phosphate => L-Glutamate 5-semialdehyde. L-Glutamate 5-semialdehyde + Orthophosphate + NADP+ <=> L-Glutamyl 5-phosphate + NADPH + H+ (R03313, EC 1.2.1.41). Catalysed by glutamate-5-semialdehyde dehydrogenase: DT070_08195.
(3) L-Glutamate 5-semialdehyde <=> (S)-1-Pyrroline-5-carboxylate. L-Glutamate 5-semialdehyde <=> (S)-1-Pyrroline-5-carboxylate + H2O (R03314). Non-enzymatic.
(4) (S)-1-Pyrroline-5-carboxylate <=> L-Proline. L-Proline + NADP+ <=> (S)-1-Pyrroline-5-carboxylate + NADPH + H+ (R01251, EC 1.5.1.2). Catalysed by pyrroline-5-carboxylate reductase: DT070_04630.

## Reaction sequence 2
(1) L-Proline => (S)-1-Pyrroline-5-carboxylate. L-Proline + Quinone <=> (S)-1-Pyrroline-5-carboxylate + Hydroquinone (R01253, EC 1.5.5.2). Catalysed by proline dehydrogenase: DT070_00530; RHH-type transcriptional regulator, proline utilization regulon repressor / proline dehydrogenase / delta 1-pyrroline-5-carboxylate dehydrogenase: DT070_04890.
(2) (S)-1-Pyrroline-5-carboxylate <=> L-Glutamate 5-semialdehyde. L-Glutamate 5-semialdehyde <=> (S)-1-Pyrroline-5-carboxylate + H2O (R03314). Non-enzymatic.
(3) L-Glutamate 5-semialdehyde => L-Glutamate. L-Glutamate 5-semialdehyde + NADP+ + H2O <=> L-Glutamate + NADPH + H+ (R13148, EC 1.2.1.88). Catalysed by RHH-type transcriptional regulator, proline utilization regulon repressor / proline dehydrogenase / delta 1-pyrroline-5-carboxylate dehydrogenase: DT070_04890.

## Reaction sequence 3 (genes listed for only part of it)
(1) L-Arginine => Agmatine. L-Arginine <=> Agmatine + CO2 (R00566, EC 4.1.1.19). Catalysed by arginine decarboxylase: DT070_16325.
(2) Agmatine => Putrescine. Reaction R01157. No gene is listed for this step.
(3) New starting compound: S-Adenosyl-L-methionine => S-Adenosylmethioninamine. S-Adenosyl-L-methionine + H+ <=> S-Adenosylmethioninamine + CO2 (R00178, EC 4.1.1.50). Catalysed by S-adenosylmethionine decarboxylase: speD (DT070_07110).
(4) S-Adenosylmethioninamine + Putrescine => Spermidine. S-Adenosylmethioninamine + Putrescine <=> 5'-Methylthioadenosine + Spermidine (R01920, EC 2.5.1.16). Catalysed by spermidine synthase: DT070_07080.

## Further reactions
* N4-Acetylaminobutanal => 4-Acetamidobutanoate. N4-Acetylaminobutanal + NAD+ + H2O <=> 4-Acetamidobutanoate + NADH + H+ (R05050, EC 1.2.1.3). Catalysed by aldehyde dehydrogenase (NAD+): DT070_15690, DT070_16495.
* (S)-1-Pyrroline-5-carboxylate <=> L-Proline. L-Proline + NAD+ <=> (S)-1-Pyrroline-5-carboxylate + NADH + H+ (R01248, EC 1.5.1.2). Catalysed by pyrroline-5-carboxylate reductase: DT070_04630.
* L-Arginine => L-Ornithine. L-Arginine + H2O <=> L-Ornithine + Urea (R00551, EC 3.5.3.1). Catalysed by arginase: rocF (DT070_08175).
* 4-Guanidinobutanamide => 4-Guanidinobutanoate. 4-Guanidinobutanamide + H2O <=> 4-Guanidinobutanoate + Ammonia (R03180, EC 3.5.1.4). Catalysed by amidase: DT070_01150.
* 4-Aminobutyraldehyde => 4-Aminobutanoate. 4-Aminobutyraldehyde + NADP+ + H2O <=> 4-Aminobutanoate + NADPH + H+ (R01986, EC 1.2.1.3). Catalysed by aldehyde dehydrogenase (NAD+): DT070_15690, DT070_16495.
* 4-Aminobutyraldehyde => 4-Aminobutanoate. 4-Aminobutyraldehyde + NAD+ + H2O <=> 4-Aminobutanoate + NADH + H+ (R02549, EC 1.2.1.3). Catalysed by aldehyde dehydrogenase (NAD+): DT070_15690, DT070_16495.
* Creatinine <=> Creatine. Creatinine + H2O <=> Creatine (R01884, EC 3.5.2.10). Catalysed by creatinine amidohydrolase: DT070_08980.
* Creatinine => N-Methylhydantoin. Creatinine + H2O <=> N-Methylhydantoin + Ammonia (R02922, EC 3.5.4.21). Catalysed by cytosine/creatinine deaminase: DT070_17365.
* L-Glutamate 5-semialdehyde => L-Glutamate. L-Glutamate 5-semialdehyde + NAD+ + H2O <=> L-Glutamate + NADH + H+ (R00245, EC 1.2.1.88). Catalysed by RHH-type transcriptional regulator, proline utilization regulon repressor / proline dehydrogenase / delta 1-pyrroline-5-carboxylate dehydrogenase: DT070_04890.
* (S)-1-Pyrroline-5-carboxylate => L-Glutamate. (S)-1-Pyrroline-5-carboxylate + NAD+ + 2 H2O <=> L-Glutamate + NADH + H+ (R00707, EC 1.2.1.88). Catalysed by RHH-type transcriptional regulator, proline utilization regulon repressor / proline dehydrogenase / delta 1-pyrroline-5-carboxylate dehydrogenase: DT070_04890.
* L-Proline => Hydroxyproline. L-Proline + 2-Oxoglutarate + Oxygen <=> Hydroxyproline + Succinate + CO2 (R01252, EC 1.14.11.2). Catalysed by prolyl 4-hydroxylase: DT070_11740.
* L-1-Pyrroline-3-hydroxy-5-carboxylate => Hydroxyproline. Hydroxyproline + NAD+ <=> L-1-Pyrroline-3-hydroxy-5-carboxylate + NADH + H+ (R03291, EC 1.5.1.2). Catalysed by pyrroline-5-carboxylate reductase: DT070_04630.
* L-1-Pyrroline-3-hydroxy-5-carboxylate => Hydroxyproline. Hydroxyproline + NADP+ <=> L-1-Pyrroline-3-hydroxy-5-carboxylate + NADPH + H+ (R03293, EC 1.5.1.2). Catalysed by pyrroline-5-carboxylate reductase: DT070_04630.
* L-4-Hydroxyglutamate semialdehyde => L-erythro-4-Hydroxyglutamate. L-erythro-4-Hydroxyglutamate + NADH + H+ <=> L-4-Hydroxyglutamate semialdehyde + NAD+ + H2O (R05051, EC 1.2.1.88). Catalysed by RHH-type transcriptional regulator, proline utilization regulon repressor / proline dehydrogenase / delta 1-pyrroline-5-carboxylate dehydrogenase: DT070_04890.
* L-erythro-4-Hydroxyglutamate => (4R)-4-Hydroxy-2-oxoglutarate. D-Aspartate + (4R)-4-Hydroxy-2-oxoglutarate <=> Oxaloacetate + L-erythro-4-Hydroxyglutamate (R05053, EC 2.6.1.21). Catalysed by D-alanine transaminase: DT070_05115.
* L-1-Pyrroline-3-hydroxy-5-carboxylate => L-erythro-4-Hydroxyglutamate. L-1-Pyrroline-3-hydroxy-5-carboxylate + NAD+ + 2 H2O <=> L-erythro-4-Hydroxyglutamate + NADH + H+ (R04444, EC 1.2.1.88). Catalysed by RHH-type transcriptional regulator, proline utilization regulon repressor / proline dehydrogenase / delta 1-pyrroline-5-carboxylate dehydrogenase: DT070_04890.
* L-1-Pyrroline-3-hydroxy-5-carboxylate => L-erythro-4-Hydroxyglutamate. L-1-Pyrroline-3-hydroxy-5-carboxylate + NADP+ + 2 H2O <=> L-erythro-4-Hydroxyglutamate + NADPH + H+ (R04445, EC 1.2.1.88). Catalysed by RHH-type transcriptional regulator, proline utilization regulon repressor / proline dehydrogenase / delta 1-pyrroline-5-carboxylate dehydrogenase: DT070_04890.
* 1-Pyrroline-2-carboxylate => L-Proline. L-Proline + NAD+ <=> 1-Pyrroline-2-carboxylate + NADH + H+ (R01246, EC 1.5.1.1). Catalysed by 1-piperideine-2-carboxylate/1-pyrroline-2-carboxylate reductase [NAD(P)H]: DT070_01085.
* 1-Pyrroline-2-carboxylate => L-Proline. L-Proline + NADP+ <=> 1-Pyrroline-2-carboxylate + NADPH + H+ (R01249, EC 1.5.1.1). Catalysed by 1-piperideine-2-carboxylate/1-pyrroline-2-carboxylate reductase [NAD(P)H]: DT070_01085.
* L-Ornithine <=> L-Proline. L-Ornithine <=> L-Proline + Ammonia (R00671, EC 4.3.1.12). Catalysed by ornithine cyclodeaminase: DT070_08180.
* Peptide => L-Proline. Peptide + H2O <=> L-Proline + Peptide (R00135, EC 3.4.11.5). Catalysed by proline iminopeptidase: pip (DT070_00850).

Name of this pathway: Arginine and proline metabolism - Polaromonas sp. SP1
KEGG pathway pos00330
Class: Metabolism > Amino acid metabolism

## Modules complete in this genome
* Proline biosynthesis, glutamate => proline (M00015)
* Proline degradation, proline => glutamate (M00970)
